L-glutamate biosynthesis I in an organism or community that the file does not name
Subsystem of GCA_900447045.1 (dienerlab/2026_strain_course), a genome-scale metabolic model of an organism or community that the file does not name. It holds 5 reactions and 7 genes.

1. L-Glutamine amidohydrolase (rxn00189_c0), EC 3.5.1.38, 3.5.1.1
   H2O + L-Glutamine => NH3 + L-Glutamate  (cytosol)
   Genes: UAWH01000005_1_503

2. L-Glutamate:NADP+ oxidoreductase (deaminating) (rxn00184_c0), EC 1.4.1.3, 1.4.1.4
   H2O + NADP + L-Glutamate <=> H+ + NH3 + NADPH + 2-Oxoglutarate  (cytosol)
   Genes: ((UAWH01000014_1_154 or UAWH01000015_1_19 or UAWH01000017_1_58) and UAWH01000015_1_18) or UAWH01000014_1_583

3. L-Asparagine amidohydrolase (rxn00342_c0), EC 3.5.1.38, 3.5.1.1
   H2O + L-Asparagine => NH3 + L-Aspartate  (cytosol)
   Genes: UAWH01000005_1_503

4. L-Aspartate ammonia-lyase (rxn00347_c0), EC 4.3.1.1
   L-Aspartate => NH3 + Fumarate  (cytosol)
   Genes: UAWH01000005_1_503 or UAWH01000015_1_204

5. D-Glutamine amidohydrolase (rxn01153_c0), EC 3.5.1.38, 3.5.1.1
   H2O + D-Glutamine => NH3 + D-Glutamate  (cytosol)
   Genes: UAWH01000005_1_503

Genes: UAWH01000014_1_154, UAWH01000015_1_19, UAWH01000017_1_58, UAWH01000015_1_18, UAWH01000014_1_583, UAWH01000005_1_503, UAWH01000015_1_204